A KEGG organism pathway
Organism: Natrinema pallidum (Prokaryotes > Archaea > Methanobacteriota > Natrinema) (part 4 of 5)
The steps and any description are KEGG's general ones. This genome's genes are matched to them by orthology.

[Further reactions]
- Dihydropteroate <=> Dihydrofolate. ATP + Dihydropteroate + L-Glutamate <=> ADP + Orthophosphate + Dihydrofolate (R02237, EC 6.3.2.12). Catalysed by dihydrofolate synthase / dihydropteroate synthase: folP.
- Dihydrofolate <=> Tetrahydrofolate. Tetrahydrofolate + NAD+ <=> Dihydrofolate + NADH + H+ (R00936, EC 1.5.1.3). Catalysed by dihydrofolate reductase: FGF80_11470.
- Dihydrofolate <=> Tetrahydrofolate. Tetrahydrofolate + NADP+ <=> Dihydrofolate + NADPH + H+ (R00939, EC 1.5.1.3). Catalysed by dihydrofolate reductase: FGF80_11470.
- 5'-Methylthioadenosine <=> S-Methyl-5-thio-D-ribose 1-phosphate. 5'-Methylthioadenosine + Orthophosphate <=> Adenine + S-Methyl-5-thio-D-ribose 1-phosphate (R01402, EC 2.4.2.28). Catalysed by 5'-methylthioadenosine phosphorylase: mtnP (FGF80_14400).
- Geranylgeranyl diphosphate <=> Prephytoene diphosphate. 2 Geranylgeranyl diphosphate <=> Diphosphate + Prephytoene diphosphate (R02065, EC 2.5.1.32). Catalysed by 15-cis-phytoene synthase: FGF80_05280.
- Prephytoene diphosphate <=> 15-cis-Phytoene. Prephytoene diphosphate <=> Diphosphate + 15-cis-Phytoene (R04218, EC 2.5.1.32). Catalysed by 15-cis-phytoene synthase: FGF80_05280.
- Glutaryl-CoA <=> Crotonoyl-CoA. Glutaryl-CoA + Electron-transferring flavoprotein <=> Crotonoyl-CoA + Reduced electron-transferring flavoprotein + CO2 (R02488, EC 1.3.8.6). Catalysed by glutaryl-CoA dehydrogenase: FGF80_15855.
- alpha-D-Glucose 6-phosphate <=> beta-D-Glucose 6-phosphate (R02739, EC 5.3.1.9). Catalysed by glucose-6-phosphate isomerase: FGF80_09040.
- L-Glutamate <=> L-Glutamyl-tRNA(Glu). tRNA(Glu) + L-Glutamate + ATP <=> L-Glutamyl-tRNA(Glu) + Diphosphate + AMP (R05578, EC 6.1.1.17). Catalysed by glutamyl-tRNA synthetase: FGF80_03295.
- 2-Phosphoglycolate <=> Glycolate. 2-Phosphoglycolate + H2O <=> Glycolate + Orthophosphate (R01334, EC 3.1.3.18). Catalysed by phosphoglycolate phosphatase: FGF80_03080, FGF80_03510, FGF80_06680, FGF80_07760; phosphoglycolate phosphatase: FGF80_08395.
- Glyoxylate + L-Glutamate <=> 2-Oxoglutarate + Glycine. Glycine + 2-Oxoglutarate <=> Glyoxylate + L-Glutamate (R00372, EC 2.6.1.44). Catalysed by alanine-glyoxylate transaminase / serine-glyoxylate transaminase / serine-pyruvate transaminase: FGF80_09750.
- Glyoxylate <=> Glycine. L-Alanine + Glyoxylate <=> Pyruvate + Glycine (R00369, EC 2.6.1.44). Catalysed by alanine-glyoxylate transaminase / serine-glyoxylate transaminase / serine-pyruvate transaminase: FGF80_09750.
- 3-Ketoglutaryl-[acp] methyl ester <=> 3-Hydroxyglutaryl-[acp] methyl ester. 3-Ketoglutaryl-[acp] methyl ester + NADPH + H+ <=> 3-Hydroxyglutaryl-[acp] methyl ester + NADP+ (R10116, EC 1.1.1.100). Catalysed by 3-oxoacyl-[acyl-carrier protein] reductase: FGF80_02230, FGF80_04785, FGF80_05300, FGF80_07390, FGF80_08935, FGF80_12140.
- 3-Ketopimeloyl-[acp] methyl ester <=> 3-Hydroxypimeloyl-[acp] methyl ester. 3-Ketopimeloyl-[acp] methyl ester + NADPH + H+ <=> 3-Hydroxypimeloyl-[acp] methyl ester + NADP+ (R10120, EC 1.1.1.100). Catalysed by 3-oxoacyl-[acyl-carrier protein] reductase: FGF80_02230, FGF80_04785, FGF80_05300, FGF80_07390, FGF80_08935, FGF80_12140.
- Adenylyl-[sulfur-carrier protein] <=> Thiocarboxy-[sulfur-carrier protein]. [Enzyme]-S-sulfanylcysteine + Adenylyl-[sulfur-carrier protein] + Reduced acceptor <=> AMP + Thiocarboxy-[sulfur-carrier protein] + [Enzyme]-cysteine + Acceptor (R07461, EC 2.8.1.4). Catalysed by tRNA uracil 4-sulfurtransferase: FGF80_11510.
- UDP-glucose <=> UDP-glucuronate. UDP-glucose + H2O + 2 NAD+ <=> UDP-glucuronate + 2 NADH + 2 H+ (R00286, EC 1.1.1.22). Catalysed by UDPglucose 6-dehydrogenase: FGF80_05690.
- Phenylacetic acid <=> Phenylacetyl-CoA. ATP + Phenylacetic acid + CoA <=> AMP + Diphosphate + Phenylacetyl-CoA (R02539, EC 6.2.1.30). Catalysed by phenylacetate-CoA ligase: FGF80_18180.
- Phenylacetyl-CoA <=> 2-(1,2-Epoxy-1,2-dihydrophenyl)acetyl-CoA. Phenylacetyl-CoA + Oxygen + NADPH + H+ <=> 2-(1,2-Epoxy-1,2-dihydrophenyl)acetyl-CoA + H2O + NADP+ (R09838, EC 1.14.13.149). Catalysed by ring-1,2-phenylacetyl-CoA epoxidase subunit PaaA: paaA (FGF80_18200); ring-1,2-phenylacetyl-CoA epoxidase subunit PaaB: FGF80_18205; ring-1,2-phenylacetyl-CoA epoxidase subunit PaaC: paaC (FGF80_18210).
- 2-(1,2-Epoxy-1,2-dihydrophenyl)acetyl-CoA <=> 2-Oxepin-2(3H)-ylideneacetyl-CoA (R09837, EC 5.3.3.18). Catalysed by 2-(1,2-epoxy-1,2-dihydrophenyl)acetyl-CoA isomerase: FGF80_18150.
- 3-Oxo-5,6-dehydrosuberyl-CoA <=> 5-Carboxy-2-pentenoyl-CoA. 3-Oxo-5,6-dehydrosuberyl-CoA + CoA <=> 5-Carboxy-2-pentenoyl-CoA + Acetyl-CoA (R09839, EC 2.3.1.223). Catalysed by 2-(1,2-epoxy-1,2-dihydrophenyl)acetyl-CoA isomerase: FGF80_18150.
- (3S)-3-Hydroxyadipyl-CoA <=> 3-Oxoadipyl-CoA. (3S)-3-Hydroxyadipyl-CoA + NAD+ <=> 3-Oxoadipyl-CoA + NADH + H+ (R06941, EC 1.1.1.157). Catalysed by 3-hydroxybutyryl-CoA dehydrogenase: FGF80_15890, FGF80_18165.
- 3-Oxoadipyl-CoA <=> Succinyl-CoA. Succinyl-CoA + Acetyl-CoA <=> CoA + 3-Oxoadipyl-CoA (R00829, EC 2.3.1.16). Catalysed by acetyl-CoA acyltransferase: FGF80_12745, FGF80_15880, FGF80_15955, FGF80_16035.
- L-Leucine <=> 4-Methyl-2-oxopentanoate. L-Leucine + 2-Oxoglutarate <=> 4-Methyl-2-oxopentanoate + L-Glutamate (R01090, EC 2.6.1.42). Catalysed by branched-chain amino acid aminotransferase: FGF80_08505, FGF80_14495.
- 3-Methylbutanoyl-CoA <=> 3-Methylcrotonyl-CoA. 3-Methylbutanoyl-CoA + FAD <=> 3-Methylcrotonyl-CoA + FADH2 (R04095, EC 1.3.8.7). Catalysed by acyl-CoA dehydrogenase: FGF80_11855, FGF80_15945, FGF80_15960, FGF80_18120.
- D-Mannose 6-phosphate <=> D-Mannose 1-phosphate (R01818, EC 5.4.2.8). Catalysed by phosphomannomutase / phosphoglucomutase: glmM (FGF80_00395).
- Oxaloacetate <=> L-Aspartate. L-Aspartate + 2-Oxoglutarate <=> Oxaloacetate + L-Glutamate (R00355, EC 2.6.1.1). Catalysed by aspartate aminotransferase: FGF80_03580, FGF80_03965, FGF80_13325.
- 5-Formyl-5,6,7,8-tetrahydromethanopterin <=> 5,10-Methenyltetrahydromethanopterin. 5,10-Methenyltetrahydromethanopterin + H2O <=> 5-Formyl-5,6,7,8-tetrahydromethanopterin + H+ (R03464, EC 3.5.4.27). Catalysed by methenyltetrahydromethanopterin cyclohydrolase: FGF80_06355.
- 5,10-Methylenetetrahydromethanopterin <=> 5-Methyl-5,6,7,8-tetrahydromethanopterin. 5,10-Methylenetetrahydromethanopterin + Reduced coenzyme F420 <=> 5-Methyl-5,6,7,8-tetrahydromethanopterin + Coenzyme F420 (R04464, EC 1.5.98.2). Catalysed by 5,10-methylenetetrahydromethanopterin reductase: FGF80_09575.
- N-Acetyl-L-citrulline <=> L-Citrulline. N-Acetyl-L-citrulline + H2O <=> Acetate + L-Citrulline (R09107, EC 3.5.1.16). Catalysed by acetylornithine deacetylase: FGF80_05440.
- Indoleglycerol phosphate <=> Indole. Indoleglycerol phosphate <=> Indole + D-Glyceraldehyde 3-phosphate (R02340, EC 4.2.1.20). Catalysed by tryptophan synthase alpha chain: FGF80_14885; tryptophan synthase beta chain: trpB.
- Nitrite <=> Nitric oxide. Nitric oxide + H2O + Ferricytochrome c <=> Nitrite + Ferrocytochrome c + H+ (R00783, EC 1.7.2.1). Catalysed by nitrite reductase (NO-forming): nirK (FGF80_07460), nirK (FGF80_10520); nitrite reductase (NO-forming) / hydroxylamine reductase: FGF80_11655.
- Nitrite <=> Nitric oxide. Nitric oxide + H2O + Oxidized azurin <=> Nitrite + Reduced azurin + H+ (R00785, EC 1.7.2.1). Catalysed by nitrite reductase (NO-forming): nirK; nitrite reductase (NO-forming) / hydroxylamine reductase: FGF80_11655.
- Nitric oxide <=> Nitrous oxide. 2 Nitric oxide + 2 Ferrocytochrome c + 2 H+ <=> Nitrous oxide + 2 Ferricytochrome c + H2O (R00294, EC 1.7.2.5). Catalysed by nitric oxide reductase subunit B: FGF80_16985.
- 7,8-Dihydroneopterin 3'-triphosphate <=> 6-Carboxy-5,6,7,8-tetrahydropterin. 7,8-Dihydroneopterin 3'-triphosphate + H2O <=> 6-Carboxy-5,6,7,8-tetrahydropterin + Acetaldehyde + Triphosphate (R09959, EC 4.1.2.50). Catalysed by 6-pyruvoyltetrahydropterin/6-carboxytetrahydropterin synthase: FGF80_01085, FGF80_12860.
- 6-Carboxy-5,6,7,8-tetrahydropterin <=> 7-Carboxy-7-carbaguanine. 6-Carboxy-5,6,7,8-tetrahydropterin <=> 7-Carboxy-7-carbaguanine + Ammonia (R10002, EC 4.3.99.3). Catalysed by 7-carboxy-7-deazaguanine synthase: FGF80_12855.
- 7-Carboxy-7-carbaguanine <=> 7-Cyano-7-carbaguanine. 2 ATP + Ammonia + 7-Carboxy-7-carbaguanine <=> 2 AMP + 2 Diphosphate + 7-Cyano-7-carbaguanine (R09978, EC 6.3.4.20). Catalysed by 7-cyano-7-deazaguanine synthase: queC (FGF80_12850).
- Acetate <=> Acetyl-CoA. ATP + Acetate + CoA <=> AMP + Diphosphate + Acetyl-CoA (R00235, EC 6.2.1.1). Catalysed by acetyl-CoA synthetase: FGF80_05565, acs (FGF80_12020), acs (FGF80_12030), FGF80_14300, FGF80_18095, FGF80_18125, FGF80_18170.
- IMP <=> Inosine. IMP + H2O <=> Inosine + Orthophosphate (R01126, EC 3.1.3.5). Catalysed by 5'/3'-nucleotidase: surE (FGF80_12670), surE (FGF80_14435).
- AMP <=> Adenosine. AMP + H2O <=> Adenosine + Orthophosphate (R00183, EC 3.1.3.5). Catalysed by 5'/3'-nucleotidase: surE.
- 2-trans,6-trans-Farnesal <=> Farnesoic acid. 2-trans,6-trans-Farnesal + NAD+ + H2O <=> Farnesoic acid + NADH + H+ (R08146, EC 1.2.1.3). Catalysed by aldehyde dehydrogenase (NAD+): FGF80_02705, FGF80_02780, FGF80_07505, FGF80_16015, FGF80_16170, FGF80_17470.
- 7,8-Diaminononanoate <=> Dethiobiotin. ATP + 7,8-Diaminononanoate + CO2 <=> ADP + Orthophosphate + Dethiobiotin (R03182, EC 6.3.3.3). Catalysed by dethiobiotin synthetase: bioD.
- (S)-Allantoin <=> Allantoate. (S)-Allantoin + H2O <=> Allantoate (R02425, EC 3.5.2.5). Catalysed by allantoinase: allB (FGF80_04260).
- Maleic acid <=> Fumarate (R01087, EC 5.2.1.1). Catalysed by maleate isomerase: FGF80_09565.
- L-Threonine <=> 2-Oxobutanoate. L-Threonine <=> 2-Oxobutanoate + Ammonia (R00996, EC 4.3.1.19). Catalysed by threonine dehydratase: FGF80_06940.
- L-Cystathionine <=> L-Cysteine. L-Cystathionine + H2O <=> L-Cysteine + Ammonia + 2-Oxobutanoate (R01001, EC 4.4.1.1). Catalysed by cystathionine gamma-lyase: FGF80_03375.
- 7,8-Dihydroneopterin 3'-triphosphate <=> 6-Pyruvoyltetrahydropterin. 7,8-Dihydroneopterin 3'-triphosphate <=> 6-Pyruvoyltetrahydropterin + Triphosphate (R04286, EC 4.2.3.12). Catalysed by 6-pyruvoyltetrahydropterin/6-carboxytetrahydropterin synthase: FGF80_01085, FGF80_12860.
- L-Tyrosine <=> Tyramine. L-Tyrosine <=> Tyramine + CO2 (R00736, EC 4.1.1.25). Catalysed by tyrosine decarboxylase / aspartate 1-decarboxylase: mfnA (FGF80_15110).
- Ammonia <=> L-Glutamine. ATP + L-Glutamate + Ammonia <=> ADP + Orthophosphate + L-Glutamine (R00253, EC 6.3.1.2). Catalysed by glutamine synthetase: glnA (FGF80_05400), glnA (FGF80_09305).
- Very-long-chain acyl-CoA <=> Very-long-chain alpha-carboxyacyl-CoA. ATP + Very-long-chain acyl-CoA + HCO3- <=> ADP + Orthophosphate + Very-long-chain alpha-carboxyacyl-CoA (R13256, EC 6.4.1.-). Catalysed by acetyl-CoA/propionyl-CoA/long-chain acyl-CoA carboxylase, biotin carboxylase, biotin carboxyl carrier protein: FGF80_11240, FGF80_18115.
- (2R)-3-Sulfolactate <=> 3-Sulfopyruvate. (2R)-3-Sulfolactate + NAD+ <=> 3-Sulfopyruvate + NADH + H+ (R07136, EC 1.1.1.37). Catalysed by malate dehydrogenase: FGF80_17185.
- N-Acetylornithine <=> L-Ornithine. N-Acetylornithine + H2O <=> Acetate + L-Ornithine (R00669, EC 3.5.1.16). Catalysed by acetylornithine deacetylase: FGF80_05440.
- L-Arginine <=> L-Ornithine + Urea. L-Arginine + H2O <=> L-Ornithine + Urea (R00551, EC 3.5.3.1). Catalysed by arginase: rocF (FGF80_02460), rocF (FGF80_17480).
- D-Glyceraldehyde <=> D-Glycerate. D-Glyceraldehyde + H2O + Oxidized ferredoxin <=> D-Glycerate + H+ + Reduced ferredoxin (R08571, EC 1.2.7.5). Catalysed by aldehyde:ferredoxin oxidoreductase: FGF80_13710, FGF80_16055.
- L-Aspartate 4-semialdehyde <=> L-2,4-Diaminobutanoate. L-Glutamate + L-Aspartate 4-semialdehyde <=> 2-Oxoglutarate + L-2,4-Diaminobutanoate (R06977, EC 2.6.1.76). Catalysed by diaminobutyrate-2-oxoglutarate transaminase: FGF80_16875.
- L-Aspartate <=> beta-Alanine. L-Aspartate <=> beta-Alanine + CO2 (R00489, EC 4.1.1.11). Catalysed by tyrosine decarboxylase / aspartate 1-decarboxylase: mfnA.
- 2-Hydroxycyclohexane-1-carbonyl-CoA <=> 2-Oxocyclohexane-1-carbonyl-CoA. 2-Hydroxycyclohexane-1-carbonyl-CoA + NAD+ <=> 2-Oxocyclohexane-1-carbonyl-CoA + NADH + H+ (R05582, EC 1.1.1.-). Catalysed by 2-hydroxycyclohexanecarboxyl-CoA dehydrogenase: FGF80_15950.
- Acetoacetate <=> (R)-3-Hydroxybutanoate. (R)-3-Hydroxybutanoate + NAD+ <=> Acetoacetate + NADH + H+ (R01361, EC 1.1.1.30). Catalysed by 3-hydroxybutyrate dehydrogenase: FGF80_09995.
- UDP-glucose <=> Amylose. UDP-glucose + Amylose <=> UDP + Amylose (R00292, EC 2.4.1.11). Catalysed by glycogen synthase: FGF80_18295.
- L-Serine <=> Pyruvate. L-Serine <=> Pyruvate + Ammonia (R00220, EC 4.3.1.19). Catalysed by threonine dehydratase: FGF80_06940.
- 3-Aminopropanal <=> beta-Alanine. 3-Aminopropanal + NAD+ + H2O <=> beta-Alanine + NADH + H+ (R00904, EC 1.2.1.3). Catalysed by aldehyde dehydrogenase (NAD+): FGF80_02705, FGF80_02780, FGF80_07505, FGF80_16015, FGF80_16170, FGF80_17470.
- D-Glucose 1-phosphate <=> dTDP-glucose. dTTP + D-Glucose 1-phosphate <=> Diphosphate + dTDP-glucose (R02328, EC 2.7.7.24). Catalysed by glucose-1-phosphate thymidylyltransferase: FGF80_04845, FGF80_05685, FGF80_14475; UDP-N-acetylglucosamine diphosphorylase / glucose-1-phosphate thymidylyltransferase / UDP-N-acetylgalactosamine diphosphorylase / glucosamine-1-phosphate N-acetyltransferase / galactosamine-1-phosphate N-acetyltransferase: FGF80_12905.
- L-Glutamate + L-Cysteine <=> gamma-L-Glutamyl-L-cysteine. ATP + L-Glutamate + L-Cysteine <=> ADP + Orthophosphate + gamma-L-Glutamyl-L-cysteine (R00894, EC 6.3.2.2). Catalysed by glutamate---cysteine ligase / carboxylate-amine ligase: FGF80_02145.
- GDP-4-dehydro-6-deoxy-D-mannose <=> GDP-4-amino-4,6-dideoxy-alpha-D-mannose. GDP-4-amino-4,6-dideoxy-alpha-D-mannose + 2-Oxoglutarate <=> GDP-4-dehydro-6-deoxy-D-mannose + L-Glutamate (R10460, EC 2.6.1.102). Catalysed by perosamine synthetase: FGF80_04320.
- 1D-myo-Inositol 3-phosphate <=> myo-Inositol. 1D-myo-Inositol 3-phosphate + H2O <=> myo-Inositol + Orthophosphate (R01187, EC 3.1.3.25). Catalysed by myo-inositol-1(or 4)-monophosphatase: FGF80_02175.
- N4-Acetylaminobutanal <=> 4-Acetamidobutanoate. N4-Acetylaminobutanal + NAD+ + H2O <=> 4-Acetamidobutanoate + NADH + H+ (R05050, EC 1.2.1.3). Catalysed by aldehyde dehydrogenase (NAD+): FGF80_02705, FGF80_02780, FGF80_07505, FGF80_16015, FGF80_16170, FGF80_17470.
- (S)-Malate <=> Pyruvate + CO2. (S)-Malate + NADP+ <=> Pyruvate + CO2 + NADPH + H+ (R00216, EC 1.1.1.40). Catalysed by malate dehydrogenase (oxaloacetate-decarboxylating)(NADP+): FGF80_02830, FGF80_04670.
- 3'-Phosphoadenylyl sulfate <=> Sulfite. Thioredoxin + 3'-Phosphoadenylyl sulfate <=> Thioredoxin disulfide + Sulfite + Adenosine 3',5'-bisphosphate (R02021, EC 1.8.4.8). Catalysed by phosphoadenosine phosphosulfate reductase: FGF80_02240.
- UDP-alpha-D-galactose <=> UDP-glucose. UDP-glucose <=> UDP-alpha-D-galactose (R00291, EC 5.1.3.2). Catalysed by UDP-glucose 4-epimerase: FGF80_03830, FGF80_04270, FGF80_04795, FGF80_06870, FGF80_17610.
- 2-Oxo-2,3-dihydrofuran-5-acetate <=> 3-Oxoadipate. 2-Oxo-2,3-dihydrofuran-5-acetate + H2O <=> 3-Oxoadipate (R02991, EC 3.1.1.24). Catalysed by 3-oxoadipate enol-lactonase: FGF80_00125.
- 2,5-Dioxopentanoate <=> 2-Oxoglutarate. 2,5-Dioxopentanoate + NADP+ + H2O <=> 2-Oxoglutarate + NADPH + H+ (R00264, EC 1.2.1.3). Catalysed by aldehyde dehydrogenase (NAD+): FGF80_02705, FGF80_02780, FGF80_07505, FGF80_16015, FGF80_16170, FGF80_17470.
- GMP <=> Guanosine. GMP + H2O <=> Guanosine + Orthophosphate (R01227, EC 3.1.3.5). Catalysed by 5'/3'-nucleotidase: surE.
- 4-Aminobutanoate <=> Succinate semialdehyde. 4-Aminobutanoate + 2-Oxoglutarate <=> Succinate semialdehyde + L-Glutamate (R01648, EC 2.6.1.19). Catalysed by 4-aminobutyrate aminotransferase: FGF80_17485, FGF80_17495.
- alpha-D-Glucose 6-phosphate <=> D-Glucose 1-phosphate. D-Glucose 1-phosphate <=> alpha-D-Glucose 6-phosphate (R00959, EC 5.4.2.2). Catalysed by phosphomannomutase / phosphoglucomutase: glmM.
- Phosphatidylserine <=> Phosphatidylethanolamine. Phosphatidylserine <=> Phosphatidylethanolamine + CO2 (R02055, EC 4.1.1.65). Catalysed by phosphatidylserine decarboxylase: FGF80_06530.
- Dihydrolipoylprotein <=> Enzyme N6-(dihydrolipoyl)lysine. Dihydrolipoylprotein + Lipoyl-carrier protein E2 <=> Glycine cleavage system H + Enzyme N6-(dihydrolipoyl)lysine (R12432, EC 2.3.1.204). Catalysed by lipoyl-[GcvH]:protein N-lipoyltransferase: FGF80_15675.
- L-Arogenate <=> L-Phenylalanine. L-Arogenate <=> L-Phenylalanine + H2O + CO2 (R00691, EC 4.2.1.51). Catalysed by prephenate dehydratase: pheA.
- Nitrate <=> Nitrite. Nitrate + Hydroquinone <=> Nitrite + Quinone + H2O (R09497, EC 1.7.5.1). Catalysed by nitrate reductase / nitrite oxidoreductase, alpha subunit: FGF80_11630; nitrate reductase / nitrite oxidoreductase, beta subunit: FGF80_11625.
- D-Glucose 1-phosphate <=> D-Glucose 6-phosphate (R08639, EC 5.4.2.2). Catalysed by phosphomannomutase / phosphoglucomutase: glmM.
- UDP-N-acetyl-D-mannosamine <=> UDP-N-acetyl-D-mannosaminouronate. UDP-N-acetyl-D-mannosamine + 2 NAD+ + H2O <=> UDP-N-acetyl-D-mannosaminouronate + 2 NADH + 2 H+ (R03317, EC 1.1.1.336). Catalysed by UDP-N-acetyl-D-mannosaminuronic acid dehydrogenase: FGF80_04330.
- Hexadecanoic acid <=> Palmitoyl-CoA. ATP + Hexadecanoic acid + CoA <=> AMP + Palmitoyl-CoA + Diphosphate (R01280, EC 6.2.1.3). Catalysed by long-chain-fatty-acid---CoA ligase: FGF80_11035, FGF80_11975, FGF80_15870, FGF80_16080.
- Ubiquinone + NADH + H+ => Ubiquinol + NAD+. Ubiquinone + NADH + H+ + 4 H+ <=> Ubiquinol + NAD+ + 4 H+ (R11945, EC 7.1.1.2). Catalysed by NADH-quinone oxidoreductase subunit A: FGF80_13345; NADH-quinone oxidoreductase subunit B: FGF80_13350; NADH-quinone oxidoreductase subunit H: FGF80_13360; NADH-quinone oxidoreductase subunit I: FGF80_13365; NADH-quinone oxidoreductase subunit J: FGF80_13370, FGF80_13375; NADH-quinone oxidoreductase subunit K: nuoK (FGF80_13380); NADH-quinone oxidoreductase subunit L: nuoL (FGF80_13385); NADH-quinone oxidoreductase subunit N: FGF80_13395; NADH-quinone oxidoreductase subunit C/D: FGF80_07155, FGF80_08115, FGF80_13355.
- D-Ribose 5-phosphate <=> 5-Phospho-alpha-D-ribose 1-diphosphate. ATP + D-Ribose 5-phosphate <=> AMP + 5-Phospho-alpha-D-ribose 1-diphosphate (R01049, EC 2.7.6.1). Catalysed by ribose-phosphate pyrophosphokinase: FGF80_00380.
- (Glc)3 (GlcNAc)2 (Man)9 (PP-Dol)1 + Protein asparagine <=> Dolichyl diphosphate + (Glc)3 (GlcNAc)2 (Man)9 (Asn)1. Protein asparagine + G00008 <=> Dolichyl diphosphate + G00009 (R05976, EC 2.4.99.18). Catalysed by dolichyl-diphosphooligosaccharide---protein glycosyltransferase: FGF80_04830.
- D-Ribose 5-phosphate + D-Glyceraldehyde 3-phosphate + L-Glutamine <=> Pyridoxal phosphate. D-Ribose 5-phosphate + D-Glyceraldehyde 3-phosphate + L-Glutamine <=> Pyridoxal phosphate + L-Glutamate + 3 H2O + Orthophosphate (R10089, EC 4.3.3.6). Catalysed by pyridoxal 5'-phosphate synthase pdxS subunit: pdxS (FGF80_07650); pyridoxal 5'-phosphate synthase pdxT subunit: pdxT (FGF80_08295).
- 2-Oxoadipate <=> Glutaryl-CoA. 2-Oxoadipate + CoA + NAD+ <=> Glutaryl-CoA + CO2 + NADH + H+ (R01933, EC 1.2.1.-). Catalysed by dihydrolipoyl dehydrogenase: lpdA.
- Cadaverine <=> N-Hydroxycadaverine. Cadaverine + FADH2 + Oxygen <=> N-Hydroxycadaverine + FAD + H2O (R13598, EC 1.14.13.-). Catalysed by putrescine/cadaverine/1,3-diaminopropane N-hydroxylase: FGF80_16855.
- 3-Oxostearoyl-[acp] <=> (3R)-3-Hydroxyoctadecanoyl-[acyl-carrier protein]. 3-Oxostearoyl-[acp] + NADPH + H+ <=> (3R)-3-Hydroxyoctadecanoyl-[acyl-carrier protein] + NADP+ (R07763, EC 1.1.1.100). Catalysed by 3-oxoacyl-[acyl-carrier protein] reductase: FGF80_02230, FGF80_04785, FGF80_05300, FGF80_07390, FGF80_08935, FGF80_12140.
- Octanoic acid <=> [Lipoyl-carrier protein E2]-N6-octanoyl-L-lysine. ATP + Octanoic acid + Lipoyl-carrier protein E2 <=> [Lipoyl-carrier protein E2]-N6-octanoyl-L-lysine + AMP + Diphosphate (R12429, EC 6.3.1.20). Catalysed by lipoate---protein ligase: FGF80_06685.
- Acetoacetyl-CoA <=> (S)-3-Hydroxybutanoyl-CoA. (S)-3-Hydroxybutanoyl-CoA + NADP+ <=> Acetoacetyl-CoA + NADPH + H+ (R01976, EC 1.1.1.157). Catalysed by 3-hydroxybutyryl-CoA dehydrogenase: FGF80_15890, FGF80_18165.
- (R)-3-Hydroxybutanoyl-CoA <=> Poly-beta-hydroxybutyrate. n (R)-3-Hydroxybutanoyl-CoA <=> Poly-beta-hydroxybutyrate + n CoA (R04254, EC 2.3.1.304). Catalysed by poly[(R)-3-hydroxyalkanoate] polymerase subunit PhaC: phaC (FGF80_04780); poly[(R)-3-hydroxyalkanoate] polymerase subunit PhaE: FGF80_04775.
- 3-Oxopropanoate <=> beta-Alanine. beta-Alanine + 2-Oxoglutarate <=> 3-Oxopropanoate + L-Glutamate (R00908, EC 2.6.1.19). Catalysed by 4-aminobutyrate aminotransferase: FGF80_17485, FGF80_17495.
- Propanoyl-CoA <=> 2-Methylacetoacetyl-CoA. Propanoyl-CoA + Acetyl-CoA <=> CoA + 2-Methylacetoacetyl-CoA (R00927, EC 2.3.1.16). Catalysed by acetyl-CoA acyltransferase: FGF80_12745, FGF80_15880, FGF80_15955, FGF80_16035.
- L-Glutamate <=> L-Glutamine. L-Glutamine + H2O <=> L-Glutamate + Ammonia (R00256, EC 3.5.1.2, 6.3.5.5). Catalysed by carbamoyl-phosphate synthase large subunit: carB; carbamoyl-phosphate synthase small subunit: carA; phosphoribosylformylglycinamidine synthase subunit PurQ / glutaminase: purQ.
- 2-Oxoglutarate <=> L-Glutamate. L-Glutamate + NAD+ + H2O <=> 2-Oxoglutarate + Ammonia + NADH + H+ (R00243, EC 1.4.1.3). Catalysed by glutamate dehydrogenase (NAD(P)+): FGF80_05250, FGF80_06790, FGF80_12930, FGF80_17500.
- (4R)-4-Hydroxy-2-oxoglutarate <=> L-erythro-4-Hydroxyglutamate. L-erythro-4-Hydroxyglutamate + 2-Oxoglutarate <=> (4R)-4-Hydroxy-2-oxoglutarate + L-Glutamate (R05052, EC 2.6.1.1). Catalysed by aspartate aminotransferase: FGF80_03580, FGF80_03965, FGF80_13325.
- L-Serine + Glyoxylate <=> Glycine + Hydroxypyruvate. L-Serine + Pyruvate <=> Hydroxypyruvate + L-Alanine (R00585, EC 2.6.1.51). Catalysed by alanine-glyoxylate transaminase / serine-glyoxylate transaminase / serine-pyruvate transaminase: FGF80_09750.
- Ammonia <=> Hydroxylamine. Ammonia + NAD+ + H2O <=> Hydroxylamine + NADH + H+ (R00143, EC 1.7.99.1). Catalysed by nitrite reductase (NO-forming) / hydroxylamine reductase: FGF80_11655.
- Acetate <=> Acetyl-CoA. ATP + Acetate + CoA <=> ADP + Acetyl-CoA + Orthophosphate (R00229, EC 6.2.1.13). Catalysed by acetate---CoA ligase (ADP-forming): FGF80_11685.
- Acetate <=> Acetyl adenylate. ATP + Acetate <=> Diphosphate + Acetyl adenylate (R00316, EC 6.2.1.1). Catalysed by acetyl-CoA synthetase: FGF80_05565, acs, FGF80_14300, FGF80_18095, FGF80_18125, FGF80_18170.
- Acetyl adenylate <=> Acetyl-CoA. Acetyl adenylate + CoA <=> AMP + Acetyl-CoA (R00236, EC 6.2.1.1). Catalysed by acetyl-CoA synthetase: FGF80_05565, acs, FGF80_14300, FGF80_18095, FGF80_18125, FGF80_18170.
- Acetaldehyde <=> Acetate. Acetaldehyde + NAD+ + H2O <=> Acetate + NADH + H+ (R00710, EC 1.2.1.3). Catalysed by aldehyde dehydrogenase (NAD+): FGF80_02705, FGF80_02780, FGF80_07505, FGF80_16015, FGF80_16170, FGF80_17470.
- alpha-D-Ribose 1,2-cyclic phosphate 5-phosphate <=> D-Ribose 1,5-bisphosphate. alpha-D-Ribose 1,2-cyclic phosphate 5-phosphate + H2O <=> D-Ribose 1,5-bisphosphate (R10205, EC 3.1.4.55). Catalysed by phosphoribosyl 1,2-cyclic phosphate phosphodiesterase: FGF80_07845.
- (S)-Lactate <=> Lactoyl-CoA. Lactoyl-CoA + Propanoate <=> (S)-Lactate + Propanoyl-CoA (R01449, EC 2.8.3.1). Catalysed by propionate CoA-transferase: FGF80_18155.
- Pyruvate <=> (R)-Lactate. (R)-Lactate + 2 Ferricytochrome c <=> Pyruvate + 2 Ferrocytochrome c + 2 H+ (R00197, EC 1.1.2.4). Catalysed by D-lactate dehydrogenase (cytochrome): FGF80_03600.
- Acetyl phosphate <=> Acetate. Acetyl phosphate + H2O <=> Acetate + Orthophosphate (R00317, EC 3.6.1.7). Catalysed by acylphosphatase: FGF80_04870.
- Pyruvate <=> L-Cysteine. L-Cysteine + H2O <=> Hydrogen sulfide + Pyruvate + Ammonia (R00782, EC 4.4.1.1). Catalysed by cystathionine gamma-lyase: FGF80_03375.
- L-Cystine <=> Thiocysteine. L-Cystine + H2O <=> Pyruvate + Ammonia + Thiocysteine (R02408, EC 4.4.1.1). Catalysed by cystathionine gamma-lyase: FGF80_03375.
- L-Cysteate <=> 3-Sulfopyruvate. L-Cysteate + 2-Oxoglutarate <=> 3-Sulfopyruvate + L-Glutamate (R02433, EC 2.6.1.1). Catalysed by aspartate aminotransferase: FGF80_03580, FGF80_03965, FGF80_13325.
- Pyruvate <=> Mercaptopyruvate. Mercaptopyruvate + Thioredoxin <=> Hydrogen sulfide + Pyruvate + Thioredoxin disulfide (R03105, EC 2.8.1.2). Catalysed by thiosulfate/3-mercaptopyruvate sulfurtransferase: FGF80_16690, FGF80_16695.
- 3-Sulfinylpyruvate <=> 3-Sulfino-L-alanine. 3-Sulfino-L-alanine + 2-Oxoglutarate <=> 3-Sulfinylpyruvate + L-Glutamate (R02619, EC 2.6.1.1). Catalysed by aspartate aminotransferase: FGF80_03580, FGF80_03965, FGF80_13325.
- Mercaptopyruvate <=> L-Cysteine. L-Cysteine + 2-Oxoglutarate <=> Mercaptopyruvate + Glutamate (R00896, EC 2.6.1.1). Catalysed by aspartate aminotransferase: FGF80_03580, FGF80_03965, FGF80_13325.
- Phosphoenolpyruvate <=> Pyruvate. Nucleoside triphosphate + Pyruvate <=> NDP + Phosphoenolpyruvate (R02320, EC 2.7.1.40). Catalysed by pyruvate kinase: pyk.
- Phosphoenolpyruvate <=> Enolpyruvoyl-2-diphospho-5'-guanosine. Phosphoenolpyruvate + GTP <=> Enolpyruvoyl-2-diphospho-5'-guanosine + Diphosphate (R12646, EC 2.7.7.105). Catalysed by 2-phospho-L-lactate/phosphoenolpyruvate guanylyltransferase: cofC.
- Enolpyruvoyl-2-diphospho-5'-guanosine <=> Dehydro coenzyme F420-0. Enolpyruvoyl-2-diphospho-5'-guanosine + 7,8-Didemethyl-8-hydroxy-5-deazariboflavin <=> GMP + Dehydro coenzyme F420-0 (R12648, EC 2.7.8.28). Catalysed by LPPG:FO 2-phospho-L-lactate transferase: FGF80_01720.
- Oxaloacetate <=> L-Aspartate. L-Aspartate + H2O + Oxygen <=> Oxaloacetate + Ammonia + Hydrogen peroxide (R00357, EC 1.4.3.16). Catalysed by L-aspartate oxidase: FGF80_15695.
- L-Threonine O-3-phosphate <=> D-1-Aminopropan-2-ol O-phosphate. L-Threonine O-3-phosphate <=> D-1-Aminopropan-2-ol O-phosphate + CO2 (R06530, EC 4.1.1.81). Catalysed by threonine-phosphate decarboxylase: FGF80_05330.
- 2-Oxoglutarate <=> Succinyl-CoA. 2-Oxoglutarate + CoA + NAD+ <=> Succinyl-CoA + CO2 + NADH + H+ (R08549, EC 1.2.1.105). Catalysed by dihydrolipoyl dehydrogenase: lpdA.
- D-Glutamate <=> D-Glutamine. D-Glutamine + H2O <=> D-Glutamate + Ammonia (R01579, EC 3.5.1.2). Catalysed by phosphoribosylformylglycinamidine synthase subunit PurQ / glutaminase: purQ.
- trans,trans-Farnesyl diphosphate <=> Squalene. 2 trans,trans-Farnesyl diphosphate + NADPH + H+ <=> Squalene + 2 Diphosphate + NADP+ (R06223, EC 2.5.1.21). Catalysed by farnesyl-diphosphate farnesyltransferase: FGF80_12995.
- 5'-Methylthioadenosine <=> 5'-S-Methyl-5'-thioinosine. 5'-Methylthioadenosine + H2O <=> 5'-S-Methyl-5'-thioinosine + Ammonia (R09660, EC 3.5.4.31). Catalysed by 5-methylthioadenosine/S-adenosylhomocysteine deaminase: FGF80_00630, FGF80_11825.
- 2-Hydroxy-6-oxoocta-2,4,7-trienoate <=> 3-Vinylcatechol. 3-Vinylcatechol + Oxygen <=> 2-Hydroxy-6-oxoocta-2,4,7-trienoate (R05404, EC 1.13.11.2). Catalysed by catechol 2,3-dioxygenase: FGF80_13785.
- 2-Methylpropanoyl-CoA <=> 2-Methylprop-2-enoyl-CoA. 2-Methylpropanoyl-CoA + Acceptor <=> 2-Methylprop-2-enoyl-CoA + Reduced acceptor (R02661, EC 1.3.8.7). Catalysed by acyl-CoA dehydrogenase: FGF80_11855, FGF80_15945, FGF80_15960, FGF80_18120.
- (S)-Methylmalonate semialdehyde <=> Methylmalonate. (S)-Methylmalonate semialdehyde + NAD+ + H2O <=> Methylmalonate + NADH + H+ (R03869, EC 1.2.1.3). Catalysed by aldehyde dehydrogenase (NAD+): FGF80_02705, FGF80_02780, FGF80_07505, FGF80_16015, FGF80_16170, FGF80_17470.
- L-Phenylalanine <=> 2-Phenylacetamide. L-Phenylalanine + Oxygen <=> 2-Phenylacetamide + CO2 (R00698, EC 1.11.1.21). Catalysed by catalase-peroxidase: katG (FGF80_11775).
- 4-Coumaryl alcohol <=> p-Hydroxyphenyl lignin (R04007, EC 1.11.1.21). Catalysed by catalase-peroxidase: katG.
- Coniferyl alcohol <=> Guaiacyl lignin (R02596, EC 1.11.1.21). Catalysed by catalase-peroxidase: katG.
- Sinapyl alcohol <=> Syringyl lignin (R03919, EC 1.11.1.21). Catalysed by catalase-peroxidase: katG.
- Itaconate <=> Itaconyl-CoA. ATP + Itaconate + CoA <=> ADP + Orthophosphate + Itaconyl-CoA (R02404, EC 6.2.1.5). Catalysed by succinyl-CoA synthetase alpha subunit: sucD; succinyl-CoA synthetase beta subunit: sucC.
- Glycerone phosphate <=> Methylglyoxal. Glycerone phosphate <=> Methylglyoxal + Orthophosphate (R01016, EC 4.2.3.3). Catalysed by methylglyoxal synthase: FGF80_06485.
- 6-Deoxy-5-ketofructose 1-phosphate <=> 2-Amino-3,7-dideoxy-D-threo-hept-6-ulosonic acid. L-Aspartate 4-semialdehyde + 6-Deoxy-5-ketofructose 1-phosphate <=> 2-Amino-3,7-dideoxy-D-threo-hept-6-ulosonic acid + Hydroxypyruvaldehyde phosphate (R08568, EC 2.2.1.10). Catalysed by fructose-bisphosphate aldolase / 2-amino-3,7-dideoxy-D-threo-hept-6-ulosonate synthase: FGF80_14890.
- 2-Amino-3,7-dideoxy-D-threo-hept-6-ulosonic acid <=> 3-Dehydroquinate. 2-Amino-3,7-dideoxy-D-threo-hept-6-ulosonic acid + H2O + NAD+ <=> 3-Dehydroquinate + Ammonia + NADH + H+ (R08569, EC 1.4.1.24). Catalysed by 3-dehydroquinate synthase II: FGF80_14920.
- GDP <=> GTP. GTP + Pyruvate <=> GDP + Phosphoenolpyruvate (R00430, EC 2.7.1.40). Catalysed by pyruvate kinase: pyk.
- GTP <=> 3',5'-Cyclic GMP. GTP <=> 3',5'-Cyclic GMP + Diphosphate (R00434, EC 4.6.1.1). Catalysed by adenylate cyclase, class 2: cyaB (FGF80_11535).
- 3',5'-Cyclic GMP <=> GMP. 3',5'-Cyclic GMP + H2O <=> GMP (R01234, EC 3.1.4.17). Catalysed by 3',5'-cyclic-nucleotide phosphodiesterase: FGF80_07900.
- Xanthosine 5'-phosphate <=> Xanthosine. Xanthosine 5'-phosphate + H2O <=> Xanthosine + Orthophosphate (R02719, EC 3.1.3.5). Catalysed by 5'/3'-nucleotidase: surE.
- dGTP <=> dGMP. dGTP + H2O <=> dGMP + Diphosphate (R01855, EC 3.6.1.-). Catalysed by XTP/dITP diphosphohydrolase: FGF80_07140.
- Deoxyguanosine <=> dGMP. dGMP + H2O <=> Deoxyguanosine + Orthophosphate (R01968, EC 3.1.3.5). Catalysed by 5'/3'-nucleotidase: surE.
- GTP <=> 2-Amino-5-formylamino-6-(5-phospho-D-ribosylamino)pyrimidin-4(3H)-one. GTP + 3 H2O <=> 2-Amino-5-formylamino-6-(5-phospho-D-ribosylamino)pyrimidin-4(3H)-one + 2 Orthophosphate (R07306, EC 3.5.4.29). Catalysed by GTP cyclohydrolase IIa: FGF80_01095, FGF80_10980.
- GTP <=> 7,8-Dihydroneopterin 2',3'-cyclic phosphate. GTP + H2O <=> 7,8-Dihydroneopterin 2',3'-cyclic phosphate + Formate + Diphosphate (R10348, EC 3.5.4.39). Catalysed by GTP cyclohydrolase IV: FGF80_15815.
- Dihydrofolate <=> Folate. Dihydrofolate + NAD+ <=> Folate + NADH + H+ (R02235, EC 1.5.1.3). Catalysed by dihydrofolate reductase: FGF80_11470.
- Folate <=> Tetrahydrofolate. Tetrahydrofolate + 2 NAD+ <=> Folate + 2 NADH + 2 H+ (R00937, EC 1.5.1.3). Catalysed by dihydrofolate reductase: FGF80_11470.
- Tetrahydrofolate <=> 10-Formyltetrahydrofolate. 10-Formyltetrahydrofolate + H2O <=> Formate + Tetrahydrofolate (R00944, EC 3.5.1.10). Catalysed by formyltetrahydrofolate deformylase: FGF80_13820.
- Folinic acid <=> 5,10-Methenyltetrahydrofolate. ATP + Folinic acid + H+ <=> ADP + Orthophosphate + 5,10-Methenyltetrahydrofolate (R02301, EC 6.3.3.2). Catalysed by 5-formyltetrahydrofolate cyclo-ligase: FGF80_09080.
- Tetrahydrofolate <=> 5,10-Methenyltetrahydrofolate. 5'-Phosphoribosylglycinamide + 5,10-Methenyltetrahydrofolate + H2O <=> 5'-Phosphoribosyl-N-formylglycinamide + Tetrahydrofolate (R04326, EC 2.1.2.2). Catalysed by phosphoribosylglycinamide/phosphoribosylaminoimidazolecarboxamide formyltransferase: purH.
- Folate <=> Tetrahydrofolate. Tetrahydrofolate + 2 NADP+ <=> Folate + 2 NADPH + 2 H+ (R00940, EC 1.5.1.3). Catalysed by dihydrofolate reductase: FGF80_11470.
- Dihydrofolate <=> Folate. Dihydrofolate + NADP+ <=> Folate + NADPH + H+ (R02236, EC 1.5.1.3). Catalysed by dihydrofolate reductase: FGF80_11470.
- L-Methionine <=> Methanethiol. O-Acetyl-L-homoserine + Methanethiol <=> L-Methionine + Acetate (R00651, EC 2.5.1.49). Catalysed by O-acetylhomoserine (thiol)-lyase: FGF80_00455, FGF80_13970.
- Methanethiol <=> Hydrogen sulfide. Methanethiol + Oxygen + H2O <=> Hydrogen sulfide + Formaldehyde + Hydrogen peroxide (R01851, EC 1.8.3.4). Catalysed by methanethiol oxidase: FGF80_01225.
- Thiosulfate <=> Sulfite. Thiosulfate + Cyanide ion <=> Sulfite + Thiocyanate (R01931, EC 2.8.1.1). Catalysed by thiosulfate/3-mercaptopyruvate sulfurtransferase: FGF80_16690, FGF80_16695.
- Adenylyl sulfate <=> P1,P4-Bis(5'-adenosyl)tetraphosphate. Adenylyl sulfate + ATP <=> Sulfate + P1,P4-Bis(5'-adenosyl)tetraphosphate (R01618, EC 2.7.7.53). Catalysed by ATP adenylyltransferase: FGF80_15165.
- AMP <=> Adenine. AMP + Diphosphate <=> Adenine + 5-Phospho-alpha-D-ribose 1-diphosphate (R00190, EC 2.4.2.7). Catalysed by adenine phosphoribosyltransferase: FGF80_06765, FGF80_08725, FGF80_14140.
- P1,P4-Bis(5'-adenosyl)tetraphosphate <=> ADP. ADP + ATP <=> Orthophosphate + P1,P4-Bis(5'-adenosyl)tetraphosphate (R00126, EC 2.7.7.53). Catalysed by ATP adenylyltransferase: FGF80_15165.
- ATP <=> 3',5'-Cyclic AMP. ATP <=> 3',5'-Cyclic AMP + Diphosphate (R00089, EC 4.6.1.1). Catalysed by adenylate cyclase, class 2: cyaB.
- 3',5'-Cyclic AMP <=> AMP. 3',5'-Cyclic AMP + H2O <=> AMP (R00191, EC 3.1.4.17). Catalysed by 3',5'-cyclic-nucleotide phosphodiesterase: FGF80_07900.
- dATP <=> dADP. dATP + Pyruvate <=> dADP + Phosphoenolpyruvate (R01138, EC 2.7.1.40). Catalysed by pyruvate kinase: pyk.
- dADP <=> dAMP. ATP + dAMP <=> ADP + dADP (R01547, EC 2.7.4.3). Catalysed by adenylate kinase: FGF80_06165; adenylate kinase: FGF80_01755.
- dAMP <=> Deoxyadenosine. dAMP + H2O <=> Deoxyadenosine + Orthophosphate (R02088, EC 3.1.3.5). Catalysed by 5'/3'-nucleotidase: surE.

This pathway is Metabolic pathways - Natrinema pallidum.
KEGG pathway npl01100
